Pathway: Nitrogen cycle - Mercurialis annua (annual mercury)
KEGG pathway mean01310
Organism: Mercurialis annua (annual mercury) (Eukaryotes > Plants > Eudicots > Spurge family)
Projected from a reference pathway through KEGG orthologs, so not all of it need apply to this organism.
Only part of this genome's gene assignments is listed here.
Class: Pathway map

This map is essentially the same as map00910 Nitrogen metabolism, but an emphasis here is how chemical compounds are transformed as a biogeochemical cycle and how different microorganisms are involved in specific transformation processes represented by KEGG module M numbers. They include: nitrogen fixation of converting atmospheric nitrogen to ammonia by diazotrophs, such as Rhizobium and Klebsiella, nitrification or oxidation of ammonia to nitrite and nitrate by denitrifying bacteria, such as Nitrosospira, denitrification or reduction of nitrate ultimately to molecular nitrogen by denitrifying bacteria, such as Pseudomonas, dissimilatory nitrate reduction from nitrate to ammonia by many bacteria including Enterobacteria, and annamox or anaerobic ammonium oxidation for conversion of nitrite and ammonium ion directly to molecular nitrogen by certain Planctomycetota. In the nitrogen cycle, eukaryotes are involved only in the energy-consuming assimilatory nitrate reduction. More details of organism groups responsible for each transformation step can be viewed from Taxonomy mapping.

Assimilatory nitrate reduction, nitrate => ammonia (module M00531, complete in this genome):
1. Nitrate => Nitrite. Nitrite + NAD+ + H2O <=> Nitrate + NADH + H+ (R00794, EC 1.7.1.1, 1.7.1.2). Catalysed by nitrate reductase (NAD(P)H): 126681606. Alternatively: Nitrite + NADP+ + H2O <=> Nitrate + NADPH + H+ (R00796, EC 1.7.1.2, 1.7.1.3). Catalysed by nitrate reductase (NAD(P)H): 126681606.
2. Nitrite => Ammonia. Ammonia + 2 H2O + 6 Oxidized ferredoxin <=> Nitrite + 6 Reduced ferredoxin + 6 H+ (R00790, EC 1.7.7.1). Catalysed by ferredoxin-nitrite reductase: 126660626.

Modules complete in this genome:
* Assimilatory nitrate reduction, nitrate => ammonia (M00531)
